One subsystem of ZS_bin_16_pep (JianfengLiu1/Biohydrogen_GEMs_iMeta), a genome-scale metabolic model of an organism or community that the file does not name: 3 reactions and 1 gene.
The model file names no subsystems; reactions are grouped by the subsystem or pathway that their identifiers have in BiGG, VMH, KEGG or MetaCyc, so a group may be only a fragment of its pathway.

1. UDP-N-acetylglucosamine diphosphorylase
   N-Acetyl-D-glucosamine 1-phosphate + UTP + H+ -> Diphosphate + UDP-N-acetyl-D-glucosamine  (cytosol)

2. UDP-N-acetylglucosamine 1-carboxyvinyltransferase
   Phosphoenolpyruvate + UDP-N-acetyl-D-glucosamine -> Phosphate + UDP-N-acetyl-3-O-(1-carboxyvinyl)-D-glucosamine  (cytosol)
   Genes: ZS_bin_16_GM000776

3. UDP-N-acetylglucosamine-N-acetylmuramyl-(pentapeptide)pyrophosphoryl-undecaprenol N-acetylglucosamine transferase
   Undecaprenyl-diphospho-N-acetylmuramoyl-L-alanyl-gamma-D-glutamyl-L-lysyl-D-alanyl-D-alanine + UDP-N-acetyl-D-glucosamine <-> Undecaprenyl-diphospho-N-acetylmuramoyl-(N-acetylglucosamine)-L-alanyl-gamma-D-glutamyl-L-lysyl-D-alanyl-D-alanine + UDP + H+  (cytosol)

Subsystem: Cell Wall/Membrane/Envelope Metabolism